TRANSPORT, ENDOPLASMIC RETICULAR in an organism or community that the file does not name
Subsystem of iCHO2291_ec (LewisLabUCSD/iCHO3K), a genome-scale metabolic model of an organism or community that the file does not name. It holds 176 reactions and 23 genes.

1. 11-deoxycortisol intracellular transport (11DOCRTSLtr)
   11-deoxycortisol [cytoplasm] <-> 11-deoxycortisol [endoplasmic_reticulum]

2. 11-deoxycorticosterone intracellular transport (11DOCRTSTRNtr)
   11-deoxycorticosterone [cytoplasm] <-> 11-deoxycorticosterone [endoplasmic_reticulum]

3. glucuronidated compound transport (5ADTSTSTERONEGLCtr)
   5alpha-Dihydrotestosterone glucuronide [cytoplasm] <-> 5alpha-Dihydrotestosterone glucuronide [endoplasmic_reticulum]

4. 5 alpha dihydrotesterone intracellular transport (5ADTSTSTERONEtr)
   17beta-hydroxy-5alpha-androstan-3-one [endoplasmic_reticulum] <-> 17beta-hydroxy-5alpha-androstan-3-one [cytoplasm]

5. hydroxylated testosterone transport (6HTSTSTERONEtr)
   6 beta hydroxy testosterone [cytoplasm] <-> 6 beta hydroxy testosterone [endoplasmic_reticulum]

6. cholesterol precursor intracellular transport (7DHCHSTEROLtr)
   cholesta-5,7-dien-3beta-ol [endoplasmic_reticulum] <-> cholesta-5,7-dien-3beta-ol [cytoplasm]

7. acetyl-coa transport (ACCOAtr)
   Acetyl-CoA [cytoplasm] <-> Acetyl-CoA [endoplasmic_reticulum]
   Genes: 100756415

8. glucuronidated compound transport (AHANDROSTANGLCtr)
   3alpha-hydroxy-5beta-androstan-17-one 3-glucosiduronic acid [cytoplasm] <-> 3alpha-hydroxy-5beta-androstan-17-one 3-glucosiduronic acid [endoplasmic_reticulum]

9. S-Adenosyl-L-homocysteine intracellular diffusion (AHCYStr)
   S-Adenosyl-L-homocysteine [cytoplasm] <-> S-Adenosyl-L-homocysteine [endoplasmic_reticulum]

10. S-Adenosyl-L-methionine intracellular diffusion (AMETr)
   S-Adenosyl-L-methionine [cytoplasm] <-> S-Adenosyl-L-methionine [endoplasmic_reticulum]

11. glucuronidated compound transport (ER) (ANDRSTRNGLCtr)
   androsterone 3-glucosiduronic acid [cytoplasm] <-> androsterone 3-glucosiduronic acid [endoplasmic_reticulum]

12. androsterone intracellular transport (ANDRSTRNtr)
   androsterone [endoplasmic_reticulum] <-> androsterone [cytoplasm]

13. intracellular transport (ARACHDtr)
   arachidonate [cytoplasm] <-> arachidonate [endoplasmic_reticulum]

14. Utilized transport (ARACHDCRNtr)
   arachidonate [cytoplasm] + L-Carnitine [endoplasmic_reticulum] <-> L-Carnitine [cytoplasm] + arachidonate [endoplasmic_reticulum]

15. Carnitine transport, ER (CRNtr)
   L-Carnitine [cytoplasm] <-> L-Carnitine [endoplasmic_reticulum]

16. carnitine/acyl carnitine translocase, ER (CACT1r)
   L-Carnitine [cytoplasm] + O-acetylcarnitine [endoplasmic_reticulum] <-> O-acetylcarnitine [cytoplasm] + L-Carnitine [endoplasmic_reticulum]

17. carnitine/acyl carnitine translocase, ER (CACT3r)
   L-Carnitine [cytoplasm] + L-palmitoylcarnitine [endoplasmic_reticulum] <-> L-palmitoylcarnitine [cytoplasm] + L-Carnitine [endoplasmic_reticulum]

18. carnitine/acyl carnitine translocase, ER (CACT4r)
   L-Carnitine [cytoplasm] + Hexadecenoyl carnitine [endoplasmic_reticulum] <-> Hexadecenoyl carnitine [cytoplasm] + L-Carnitine [endoplasmic_reticulum]

19. carnitine/acyl carnitine translocase, ER (CACT5r)
   L-Carnitine [cytoplasm] + Linoleyl carnitine; (9Z,12Z)-9,12-Octadecadienoyl carnitin [endoplasmic_reticulum] <-> L-Carnitine [endoplasmic_reticulum] + Linoleyl carnitine; (9Z,12Z)-9,12-Octadecadienoyl carnitin [cytoplasm]

20. carnitine/acyl carnitine translocase, ER (CACT6r)
   L-Carnitine [cytoplasm] + Malonyl-Carnitin [endoplasmic_reticulum] <-> L-Carnitine [endoplasmic_reticulum] + Malonyl-Carnitin [cytoplasm]

21. Utilized transport (HDCACRNtr)
   L-Carnitine [endoplasmic_reticulum] + Hexadecanoate (n-C16:0) [cytoplasm] <-> L-Carnitine [cytoplasm] + Hexadecanoate (n-C16:0) [endoplasmic_reticulum]

22. Utilized transport (OCDCEACRNtr)
   L-Carnitine [endoplasmic_reticulum] + octadecenoate (n-C18:1); cis-9-Octadecenoate [cytoplasm] <-> L-Carnitine [cytoplasm] + octadecenoate (n-C18:1); cis-9-Octadecenoate [endoplasmic_reticulum]

23. Utilized transport (STRDNCCRNtr)
   L-Carnitine [endoplasmic_reticulum] + stearidonic acid C18:4, n-3 [cytoplasm] <-> L-Carnitine [cytoplasm] + stearidonic acid C18:4, n-3 [endoplasmic_reticulum]

24. Utilized transport (LNLCCRNtr)
   L-Carnitine [endoplasmic_reticulum] + linoleate [cytoplasm] <-> L-Carnitine [cytoplasm] + linoleate [endoplasmic_reticulum]

25. Utilized transport (LNLNCGCRNtr)
   L-Carnitine [cytoplasm] + gamma-linolenate [endoplasmic_reticulum] -> L-Carnitine [endoplasmic_reticulum] + gamma-linolenate [cytoplasm]

26. Utilized transport (HDCEACRNtr)
   L-Carnitine [endoplasmic_reticulum] + Hexadecenoate (n-C16:1) (n-7) [cytoplasm] <-> L-Carnitine [cytoplasm] + Hexadecenoate (n-C16:1) (n-7) [endoplasmic_reticulum]

27. Utilized transport (LNLCACRNtr)
   L-Carnitine [cytoplasm] + alpha-linolenate [endoplasmic_reticulum] -> L-Carnitine [endoplasmic_reticulum] + alpha-linolenate [cytoplasm]

28. Utilized transport (DLNLCGCRNtr)
   L-Carnitine [cytoplasm] + all-cis-icosa-8,11,14-trienoate [endoplasmic_reticulum] -> L-Carnitine [endoplasmic_reticulum] + all-cis-icosa-8,11,14-trienoate [cytoplasm]

29. Transport of octadecenoyl coA into the enterocytes (OCDEAFABP1tc)
   2 octadecenoate (n-C18:1); cis-9-Octadecenoate [cytoplasm] <-> 2 octadecenoate (n-C18:1); cis-9-Octadecenoate [endoplasmic_reticulum]
   Genes: (100769104) or (100754164) or (100761139) or (100760812) or (100762553) or (100767370) or (100752143)

30. palmitate ER export (HDCAter)
   Hexadecanoate (n-C16:0) [endoplasmic_reticulum] <-> Hexadecanoate (n-C16:0) [cytoplasm]

31. Asn-X-Ser/Thr transport (from ER to lysosome) (Asn_X_Ser/Thrtr)
   protein-linked asparagine residue (N-glycosylation site) [endoplasmic_reticulum] <-> protein-linked asparagine residue (N-glycosylation site) [lysosome]

32. glucuronidated compound transport (BILDGLCURtr)
   bis(beta-glucosyluronate)bilirubin [cytoplasm] <-> bis(beta-glucosyluronate)bilirubin [endoplasmic_reticulum]

33. lipid, flip-flop intracellular transport (BILIRUBtr)
   bilirubin(2-) [cytoplasm] <-> bilirubin(2-) [endoplasmic_reticulum]

34. Resistance-Nodulation-Cell Division (RND) TCDB:2.A.65.1.1 (RND213)
   Sodium (1+) [cytoplasm] + bilirubin(2-) [cytoplasm] <-> bilirubin(2-) [endoplasmic_reticulum] + Sodium (1+) [endoplasmic_reticulum]

35. Utilized transport (PIt2r)
   phosphate [cytoplasm] + Sodium (1+) [cytoplasm] <-> phosphate [endoplasmic_reticulum] + Sodium (1+) [endoplasmic_reticulum]

36. Benzene transporter, endoplasmic reticulum (BZtr)
   benzoate [cytoplasm] <-> benzoate [endoplasmic_reticulum]

37. Calcium ATPase, endoplasmic reticulum (CAATPaser), EC 3.6.3.6
   H2O [cytoplasm] + ATP(4-) [cytoplasm] + 2 calcium(2+) [cytoplasm] -> ADP(3-) [cytoplasm] + phosphate [cytoplasm] + H+ [endoplasmic_reticulum] + 2 calcium(2+) [endoplasmic_reticulum]
   Genes: 100756356

38. ADP/ATP transporter, endoplasmic reticulum (ATP1ter), EC 2.7.4.6
   ATP(4-) [cytoplasm] + ADP(3-) [endoplasmic_reticulum] <-> ADP(3-) [cytoplasm] + ATP(4-) [endoplasmic_reticulum]

39. AMP/ATP transporter, endoplasmic reticulum (ATP2ter)
   ATP(4-) [cytoplasm] + AMP(2-) [endoplasmic_reticulum] <-> AMP(2-) [cytoplasm] + ATP(4-) [endoplasmic_reticulum]

40. AMP transporter, endoplasmic reticulum (AMPtr)
   AMP(2-) [cytoplasm] <-> AMP(2-) [endoplasmic_reticulum]

41. ATP-binding Cassette (ABC) TCDB:3.A.1.201.0 (XOL7aneabc)
   ATP(4-) [endoplasmic_reticulum] + H2O [endoplasmic_reticulum] + 7alpha-hydroxycholest-4-en-3-one [endoplasmic_reticulum] -> 7alpha-hydroxycholest-4-en-3-one [cytoplasm] + ADP(3-) [endoplasmic_reticulum] + H+ [endoplasmic_reticulum] + phosphate [endoplasmic_reticulum]

42. lipid, flip-flop intracellular transport (XOL7AONEtr)
   7alpha-hydroxycholest-4-en-3-one [cytoplasm] <-> 7alpha-hydroxycholest-4-en-3-one [endoplasmic_reticulum]

43. ATP-binding Cassette (ABC) TCDB:3.A.1.201.1 (XOLDabc)
   ATP(4-) [endoplasmic_reticulum] + H2O [endoplasmic_reticulum] + 7alpha,12alpha-Dihydroxycholest-4-en-3-one [endoplasmic_reticulum] -> 7alpha,12alpha-Dihydroxycholest-4-en-3-one [cytoplasm] + ADP(3-) [endoplasmic_reticulum] + H+ [endoplasmic_reticulum] + phosphate [endoplasmic_reticulum]

44. lipid, flip-flop intracellular transport (XOLDIOLONEt)
   7alpha,12alpha-Dihydroxycholest-4-en-3-one [cytoplasm] <-> 7alpha,12alpha-Dihydroxycholest-4-en-3-one [endoplasmic_reticulum]

45. Transport of W-Hydroxyl Arachidonic Acid, Intracellular (WHARACHDtr)
   ATP(4-) [endoplasmic_reticulum] + H2O [endoplasmic_reticulum] + 20-Hydroxyeicosatetraenoic acid;20-HETE [endoplasmic_reticulum] -> ADP(3-) [endoplasmic_reticulum] + H+ [endoplasmic_reticulum] + phosphate [endoplasmic_reticulum] + 20-Hydroxyeicosatetraenoic acid;20-HETE [cytoplasm]

46. carbamoyl phosphate transport, endoplasmic reticulum (CBPter)
   phosphate [cytoplasm] + Diphosphate(3-) [cytoplasm] + Carbamoyl phosphate [cytoplasm] <-> Carbamoyl phosphate [endoplasmic_reticulum] + Diphosphate(3-) [endoplasmic_reticulum] + phosphate [endoplasmic_reticulum]

47. Diphosphate transporter, endoplasmic reticulum (PPItr)
   Diphosphate(3-) [cytoplasm] <-> Diphosphate(3-) [endoplasmic_reticulum]

48. Utilized transport (PPIPItr)
   Diphosphate(3-) [cytoplasm] + phosphate [endoplasmic_reticulum] <-> phosphate [cytoplasm] + Diphosphate(3-) [endoplasmic_reticulum]

49. ceramide transport protein (CERT1rt)
   N-acylsphingosine [cytoplasm] <-> N-acylsphingosine [endoplasmic_reticulum]
   Genes: 100689038

50. ceramide transport protein (CERT2rt)
   D-glucosyl-N-acylsphingosine [cytoplasm] <-> D-glucosyl-N-acylsphingosine [endoplasmic_reticulum]
   Genes: 100689038

51. choline intracellular transport (CHOLtr)
   Choline [endoplasmic_reticulum] <-> Choline [cytoplasm]

52. transport of cholesterol into the cytosol (CHSTEROLtrc)
   cholesterol [endoplasmic_reticulum] <-> cholesterol [cytoplasm]

53. CO2 endoplasmic reticular transport via diffusion (CO2ter)
   CO2 [cytoplasm] <-> CO2 [endoplasmic_reticulum]

54. COA transporter, endoplasmic reticulum (COAtr)
   CoA [cytoplasm] <-> CoA [endoplasmic_reticulum]

55. cortisol intracellular transport (CRTSLtr)
   cortisol [cytoplasm] <-> cortisol [endoplasmic_reticulum]

56. diacylglycerol ER export (DAG_HSter)
   diglyceride [endoplasmic_reticulum] -> diglyceride [cytoplasm]

57. diacylglycerol mitochondrion transport (DAG_Hstem)
   diglyceride [cytoplasm] -> diglyceride [mitochondrion]

58. transport of Decanoate (n-C10:0) into the E.R. by diffusion (DCATDr)
   Decanoate (n-C10:0) [cytoplasm] <-> Decanoate (n-C10:0) [endoplasmic_reticulum]

59. Dehydroepiandrosterone transport (DHEAtr)
   3beta-hydroxyandrost-5-en-17-one [endoplasmic_reticulum] <-> 3beta-hydroxyandrost-5-en-17-one [cytoplasm]

60. xenobiotic transport (EBASTINEOHtr)
   hydroxylated ebastine [endoplasmic_reticulum] <-> hydroxylated ebastine [cytoplasm]

61. xenobiotic transport (EBASTINEtr)
   Ebastine c [endoplasmic_reticulum] <-> Ebastine c [cytoplasm]

62. glucuronidated compound transport (ESTRADIOLGLCtr)
   17beta-estradiol 3-glucosiduronic acid [cytoplasm] <-> 17beta-estradiol 3-glucosiduronic acid [endoplasmic_reticulum]

63. estradiol intracellular transport (ESTRADIOLtr)
   Estradiol c [endoplasmic_reticulum] <-> Estradiol c [cytoplasm]

64. glucuronidated compound transport (ESTRIOLGLCtr)
   16-Glucuronide-estriol [cytoplasm] <-> 16-Glucuronide-estriol [endoplasmic_reticulum]

65. estriol intracellular transport (ESTRIOLtr)
   Estriol c [endoplasmic_reticulum] <-> Estriol c [cytoplasm]

66. glucuronidated compound transport (ESTRONEGLCtr)
   estrone 3-glucosiduronic acid [cytoplasm] <-> estrone 3-glucosiduronic acid [endoplasmic_reticulum]

67. estrone intracellular transport (ESTRONEtr)
   Estrone cytosol [endoplasmic_reticulum] <-> Estrone cytosol [cytoplasm]

68. FADH2 transporter, endoplasmic reticulum (FADH2tru)
   FADH2 [cytoplasm] -> FADH2 [endoplasmic_reticulum]

69. FAD transporter, endoplasmic reticulum (FADtru)
   FAD [endoplasmic_reticulum] -> FAD [cytoplasm]

70. FOR transporter, endoplasmic reticulum (FORtr)
   Formate [cytoplasm] <-> Formate [endoplasmic_reticulum]

71. transport of Farnesyl diphosphate into the endoplasmic reticulum (FRDPtcr)
   Farnesyl diphosphate [cytoplasm] <-> Farnesyl diphosphate [endoplasmic_reticulum]

72. glucose 6-phosphate, inorganic phosphate antiport, endoplasmic reticular transport (G6Pt6er)
   D-Glucose 6-phosphate [cytoplasm] + phosphate [endoplasmic_reticulum] <-> phosphate [cytoplasm] + D-Glucose 6-phosphate [endoplasmic_reticulum]
   Genes: (100765147) or (100758396) or (100755431)

73. glucose 6-phosphate endoplasmic reticular transport via diffusion (G6Pter)
   D-Glucose 6-phosphate [cytoplasm] <-> D-Glucose 6-phosphate [endoplasmic_reticulum]
   Genes: 100770346

74. glucosaminyl-acylphosphatidylinositol ER flippase (GACPAILter)
   glucosaminyl-acylphosphatidylinositol [cytoplasm] -> glucosaminyl-acylphosphatidylinositol [endoplasmic_reticulum]

75. D-glucurono-6,3-lactone transport, endoplasmic reticulum (GLACter)
   D-glucurono-6,3-lactone [cytoplasm] <-> D-glucurono-6,3-lactone [endoplasmic_reticulum]

76. glucose transport, endoplasmic reticulum (GLCter)
   D-glucose [cytoplasm] <-> D-glucose [endoplasmic_reticulum]

77. glucuronate endoplasmic reticular transport (GLCURter)
   D-glucuronate [cytoplasm] -> D-glucuronate [endoplasmic_reticulum]

78. intracellular transport (GLUtr)
   L-glutamate(1-) [cytoplasm] <-> L-glutamate(1-) [endoplasmic_reticulum]

79. glutathione transport via diffusion (GTHRDtr)
   Reduced glutathione [cytoplasm] <-> Reduced glutathione [endoplasmic_reticulum]

80. gulonolactone endoplasmic reticular transport (GULLACter)
   L-gulono-1,4-lactone [cytoplasm] -> L-gulono-1,4-lactone [endoplasmic_reticulum]

81. L-gulonate endoplasmic reticular export (GULNter)
   L-gulonate [endoplasmic_reticulum] -> L-gulonate [cytoplasm]

82. Hydrogen peroxide transport, endoplasmic reticulum (H2O2ter)
   Hydrogen peroxide [cytoplasm] <-> Hydrogen peroxide [endoplasmic_reticulum]

83. H2O endoplasmic reticulum transport (H2Oter)
   H2O [cytoplasm] <-> H2O [endoplasmic_reticulum]
   Genes: (100773918) or (100768567)

84. hydroxylated estrogen derivative transport (HESTRATRIOLtr)
   4,17 dihydroxy estradiol [cytoplasm] <-> 4,17 dihydroxy estradiol [endoplasmic_reticulum]

85. transport of 5-HPETE into the enterocytes (HPETFABP1tc)
   2 5(S)-HPETE(1-) [cytoplasm] <-> 2 5(S)-HPETE(1-) [endoplasmic_reticulum]
   Genes: (100769104) or (100754164) or (100761139) or (100760812) or (100762553) or (100767370) or (100752143)

86. H transporter, endoplasmic reticulum (Htr)
   H+ [cytoplasm] <-> H+ [endoplasmic_reticulum]

87. Isopentenyl diphosphate transport (ER) (IPDPtr)
   Isopentenyl diphosphate [endoplasmic_reticulum] <-> Isopentenyl diphosphate [cytoplasm]

88. leukotriene intracellular transport (LEUKTRA4tr)
   leukotriene A4(1-) [cytoplasm] <-> leukotriene A4(1-) [endoplasmic_reticulum]

89. leukotriene intracellular transport (LEUKTRB4tr)
   leukotriene B4(1-) [cytoplasm] <-> leukotriene B4(1-) [endoplasmic_reticulum]

90. leukotriene intracellular transport (LEUKTRD4tr)
   leukotriene D4(1-) [cytoplasm] <-> leukotriene D4(1-) [endoplasmic_reticulum]

91. mannose efflux from endoplasmic reticulum (MANter)
   D-Mannose [endoplasmic_reticulum] -> D-Mannose [cytoplasm]

92. Methanol transporter, endoplasmic reticulum (MEOHtr)
   methanol [cytoplasm] <-> methanol [endoplasmic_reticulum]

93. NADH transporter, endoplasmic reticulum (NADHtru)
   NADH(2-) [cytoplasm] -> NADH(2-) [endoplasmic_reticulum]

94. NADPH transporter, endoplasmic reticulum (NADPHtru)
   NADPH(-4) [cytoplasm] -> NADPH(-4) [endoplasmic_reticulum]

95. NADP transporter, endoplasmic reticulum (NADPtru)
   NADP(-3) [endoplasmic_reticulum] -> NADP(-3) [cytoplasm]

96. NAD transporter, endoplasmic reticulum (NADtru)
   NAD(1-) [endoplasmic_reticulum] -> NAD(1-) [cytoplasm]

97. O2 transport, endoplasmic reticulum (O2ter)
   O2 [cytoplasm] <-> O2 [endoplasmic_reticulum]

98. phosphatidate scramblase (PA_HSter)
   phosphatidate(2-) [cytoplasm] <-> phosphatidate(2-) [endoplasmic_reticulum]

99. phosphatidylcholine scramblase (PCHOL_HSter)
   Phosphatidylcholine [cytoplasm] <-> Phosphatidylcholine [endoplasmic_reticulum]

100. phosphatidylethanolamine scramblase (PE_HSter)
   phosphatidylethanolamine [cytoplasm] <-> phosphatidylethanolamine [endoplasmic_reticulum]

101. phosphate transport, endoplasmic reticulum (PIter)
   phosphate [endoplasmic_reticulum] <-> phosphate [cytoplasm]
   Genes: 100758396

102. transport of palmitoyl coA into the enterocytes (PMTCOAFABP1tc)
   Palmitoyl-CoA (n-C16:0CoA) [cytoplasm] <-> Palmitoyl-CoA (n-C16:0CoA) [endoplasmic_reticulum]
   Genes: (100769104) or (100754164) or (100761139) or (100760812) or (100762553) or (100767370) or (100752143)

103. pregnenolone intracellular transport (PRGNLONEtr)
   pregnenolone [cytoplasm] <-> pregnenolone [endoplasmic_reticulum]

104. Prostaglandin I2 transport (ER) (PROSTGI2tr)
   prostaglandin I2(1-) [cytoplasm] <-> prostaglandin I2(1-) [endoplasmic_reticulum]

105. R5P transport (Free diffusion) (R5Ptr)
   alpha-D-Ribose 5-phosphate [cytoplasm] <-> alpha-D-Ribose 5-phosphate [endoplasmic_reticulum]

106. Ru5P transport (Free diffusion) (RU5Ptr)
   D-ribulose 5-phosphate(2-) [cytoplasm] <-> D-ribulose 5-phosphate(2-) [endoplasmic_reticulum]

107. Postulated UDP-glucose transport reaction (UDPGtr)
   UDPglucose [cytoplasm] <-> UDPglucose [endoplasmic_reticulum]

108. UDP-Glc endoplasmic reticulum transport via CMP antiport (UDPGLCter)
   UDPglucose [cytoplasm] + UMP(2-) [endoplasmic_reticulum] <-> UMP(2-) [cytoplasm] + UDPglucose [endoplasmic_reticulum]

109. UDPGlcA endoplasmic reticulum transport via UMP antiport (UDPGLCAter)
   UMP(2-) [cytoplasm] + UDP-alpha-D-glucuronate(3-) [endoplasmic_reticulum] <-> UDP-alpha-D-glucuronate(3-) [cytoplasm] + UMP(2-) [endoplasmic_reticulum]
   Genes: 100751278

110. Utilized transport (UDPGCURtr)
   UDP-alpha-D-glucuronate(3-) [cytoplasm] <-> UDP-alpha-D-glucuronate(3-) [endoplasmic_reticulum]

111. UACGAM/UMP transport, ER (UACGAMUMPtr)
   UDP-N-acetyl-alpha-D-glucosamine(2-) [cytoplasm] + UMP(2-) [endoplasmic_reticulum] -> UMP(2-) [cytoplasm] + UDP-N-acetyl-alpha-D-glucosamine(2-) [endoplasmic_reticulum]

112. UDP-Xyl endoplasmic reticular transport via CMP antiport (UDPXYLter)
   UMP(2-) [endoplasmic_reticulum] + UDP-alpha-D-xylose(2-) [cytoplasm] <-> UMP(2-) [cytoplasm] + UDP-alpha-D-xylose(2-) [endoplasmic_reticulum]

113. UDP-GalNAc endoplasmic reticulum transport via CMP antiport (UGALNACter)
   UMP(2-) [endoplasmic_reticulum] + UDP-N-acetyl-D-galactosamine(2-) [cytoplasm] <-> UMP(2-) [cytoplasm] + UDP-N-acetyl-D-galactosamine(2-) [endoplasmic_reticulum]
   Genes: 100751278

114. UMP transport (ER) (UMPtr)
   UMP(2-) [cytoplasm] <-> UMP(2-) [endoplasmic_reticulum]

115. Postulated transport reaction (ACGAMtr)
   N-acetyl-D-glucosamine [cytoplasm] <-> N-acetyl-D-glucosamine [endoplasmic_reticulum]

116. Postulated transport reaction (ACGAMtl)
   N-acetyl-D-glucosamine [lysosome] <-> N-acetyl-D-glucosamine [endoplasmic_reticulum]

117. N-acetyl-D-mannosamine postulated transport reaction (ACMANAtr)
   N-acetyl-D-mannosamine [endoplasmic_reticulum] -> N-acetyl-D-mannosamine [extracellular]

118. Cholate active transport (CHOLATEtr)
   Cholate [cytoplasm] <-> Cholate [endoplasmic_reticulum]

119. solute carrier family 27 (fatty acid transporter), member 5 TCDB:4.C.1.1.5 TCDB:4.C.1.1.8 (STRDNCtr)
   stearidonic acid C18:4, n-3 [lysosome] -> stearidonic acid C18:4, n-3 [endoplasmic_reticulum]
   Genes: 100765567

120. choloyl-CoA postulated transport reaction, ER (CHOLCOAtr)
   choloyl-CoA(4-) [endoplasmic_reticulum] <-> choloyl-CoA(4-) [cytoplasm]

121. Facilitated diffusion (CDCHACtr)
   chenodeoxycholate [cytoplasm] <-> chenodeoxycholate [endoplasmic_reticulum]

122. Postulated transport reaction (PANTYLCYStm)
   N-[(R)-pantothenoyl]-L-cysteinate [cytoplasm] <-> N-[(R)-pantothenoyl]-L-cysteinate [mitochondrion]

123. Transport reaction (DHCHOLESTtr)
   3alpha,7alpha-Dihydroxy-5beta-cholestanate [cytoplasm] -> 3alpha,7alpha-Dihydroxy-5beta-cholestanate [endoplasmic_reticulum]

124. Transport reaction (THCHOLtr)
   3alpha,7alpha,12alpha-Trihydroxy-5beta-cholestanoate [cytoplasm] -> 3alpha,7alpha,12alpha-Trihydroxy-5beta-cholestanoate [endoplasmic_reticulum]

125. Transport reaction (DCHOLtr)
   chenodeoxycholoyl-CoA(4-) [endoplasmic_reticulum] <-> chenodeoxycholoyl-CoA(4-) [cytoplasm]

126. Transport reaction (APOA1tr)
   ApoA1 [cytoplasm] -> ApoA1 [endoplasmic_reticulum]

127. CDP-choline vesicular transport (CDPCHOLtr)
   CDPcholine [cytoplasm] <-> CDPcholine [endoplasmic_reticulum]

128. Vesicular transport (LNLNCGtr)
   gamma-linolenate [lysosome] -> gamma-linolenate [endoplasmic_reticulum]

129. Vesicular transport (OCDCEAtlr)
   octadecenoate (n-C18:1); cis-9-Octadecenoate [lysosome] -> octadecenoate (n-C18:1); cis-9-Octadecenoate [endoplasmic_reticulum]

130. Vesicular transport (HDDCEAtlr)
   Hexadecenoate (n-C16:1) (n-7) [lysosome] -> Hexadecenoate (n-C16:1) (n-7) [endoplasmic_reticulum]

131. Transport reaction (LNLCCOAtr)
   linoleic coenzyme A; 9-cis,12-cis-Linoleic CoA [cytoplasm] <-> linoleic coenzyme A; 9-cis,12-cis-Linoleic CoA [endoplasmic_reticulum]

132. Utilized transport (LNLNCGCOAtr)
   Gamma-linolenoyl-CoA(4-); (6Z,9Z,12Z)-Octadecatrienoyl CoA [cytoplasm] <-> Gamma-linolenoyl-CoA(4-); (6Z,9Z,12Z)-Octadecatrienoyl CoA [endoplasmic_reticulum]

133. Utilized transport (DLNLCGCOAtr)
   dihomo-gamma-linolenyl coenzyme A [cytoplasm] <-> dihomo-gamma-linolenyl coenzyme A [endoplasmic_reticulum]

134. retinoyl glucuronide efflux (13-cis) from ER (RETNGLCt2r)
   13-cis-retinoyl glucuronide [endoplasmic_reticulum] -> 13-cis-retinoyl glucuronide [cytoplasm]

135. retinoyl glucuronide efflux (13-cis) (RETNGLCt2)
   13-cis-retinoyl glucuronide [cytoplasm] -> 13-cis-retinoyl glucuronide [extracellular]

136. retinoyl glucuronide efflux from ER (RETNGLCtr)
   retinoyl glucuronide; all-trans-Retinoyl-beta-glucuronide [endoplasmic_reticulum] -> retinoyl glucuronide; all-trans-Retinoyl-beta-glucuronide [cytoplasm]

137. retinoic acid transport in ER (RETNtr)
   all-trans-retinoate [cytoplasm] -> all-trans-retinoate [endoplasmic_reticulum]

138. retinoic acid transport in ER (13-cis) (RETNtr2)
   13-cis-retinoate [cytoplasm] -> 13-cis-retinoate [endoplasmic_reticulum]

139. sph1p intracellular transport (SPH1Ptr)
   (2S,3R)-2-azaniumyl-3-hydroxyoctadecyl phosphate [cytoplasm] <-> (2S,3R)-2-azaniumyl-3-hydroxyoctadecyl phosphate [endoplasmic_reticulum]

140. sphinganine intracellular transport (SPHGNtr)
   sphinganine(1+) [endoplasmic_reticulum] <-> sphinganine(1+) [cytoplasm]

141. sphingosine intracellular transport (SPHINGStr)
   sphingosine(1+) [cytoplasm] <-> sphingosine(1+) [endoplasmic_reticulum]

142. sphingosine-1-phosphate transport (SPHS1Ptr)
   sphingosine 1-phosphate(1-) [cytoplasm] <-> sphingosine 1-phosphate(1-) [endoplasmic_reticulum]
   Genes: (100766250) or (100758091) or (100757800)

143. trimethyl-L-lysine transport (ER to cytosol) (TMLYSter)
   N6,N6,N6-Trimethyl-L-lysine [endoplasmic_reticulum] -> N6,N6,N6-Trimethyl-L-lysine [cytoplasm]

144. glucuronidated compound transport (TSTSTERONEGLCtr)
   testosterone 3-glucosiduronic acid [cytoplasm] <-> testosterone 3-glucosiduronic acid [endoplasmic_reticulum]

145. testosterone intracellular transport (TSTSTERONEtr)
   testosterone [endoplasmic_reticulum] <-> testosterone [cytoplasm]

146. thromboxane A2 intracellular transport (TXA2tr)
   thromboxane A2(1-) [cytoplasm] <-> thromboxane A2(1-) [endoplasmic_reticulum]

147. lipid, flip-flop intracellular transport (XOL7AH2tr)
   5beta-cholestane-3alpha,7alpha-diol [cytoplasm] <-> 5beta-cholestane-3alpha,7alpha-diol [endoplasmic_reticulum]

148. 24 trihydroxy cholesterol transport (XOLTRI24tc)
   (24S)-7alpha,24-dihydroxycholesterol [endoplasmic_reticulum] <-> (24S)-7alpha,24-dihydroxycholesterol [cytoplasm]

149. 25 trihydroxy cholesterol transport (XOLTRI25tc)
   7alpha,25-dihydroxycholesterol [endoplasmic_reticulum] <-> 7alpha,25-dihydroxycholesterol [cytoplasm]

150. 27 trihydroxy cholesterol transport (XOLTRI27tc)
   7alpha,26-dihydroxycholesterol [endoplasmic_reticulum] <-> 7alpha,26-dihydroxycholesterol [cytoplasm]

151. lipid, flip-flop intracellular transport (XOLTRIOLtr)
   5beta-cholestane-3alpha,7alpha,12alpha-triol [cytoplasm] <-> 5beta-cholestane-3alpha,7alpha,12alpha-triol [endoplasmic_reticulum]

152. fatty acyl-CoA transport via diffusion (ARACHCOAtr)
   arachidyl coenzyme A [cytoplasm] <-> arachidyl coenzyme A [endoplasmic_reticulum]

153. fatty acyl-CoA transport via diffusion (ARACHDCOAtr)
   Arachidonoyl-CoA(4-); all-cis-5,8,11,14-eicosatetraenoyl-CoA [cytoplasm] <-> Arachidonoyl-CoA(4-); all-cis-5,8,11,14-eicosatetraenoyl-CoA [endoplasmic_reticulum]

154. fatty acyl-CoA transport via diffusion (DOCOSECOAtr)
   cis-13-docosenoyl-CoA [cytoplasm] <-> cis-13-docosenoyl-CoA [endoplasmic_reticulum]

155. fatty acyl-CoA transport via diffusion (OCTD11ECOAtr)
   11-octadecenoyl-CoA [endoplasmic_reticulum] <-> 11-octadecenoyl-CoA [cytoplasm]

156. fatty acyl-CoA transport via diffusion (OCDE9ECOAtr)
   9-octadecenoyl-CoA; cis-9-Octadecenoyl-CoA [endoplasmic_reticulum] <-> 9-octadecenoyl-CoA; cis-9-Octadecenoyl-CoA [cytoplasm]

157. fatty acyl-CoA transport via diffusion (LNLNCACOAtr)
   Alpha-Linolenoyl-CoA; (9Z,12Z,15Z)-9,12,15-Octadecatrienoyl CoA [endoplasmic_reticulum] <-> Alpha-Linolenoyl-CoA; (9Z,12Z,15Z)-9,12,15-Octadecatrienoyl CoA [cytoplasm]

158. fatty acyl-CoA transport via diffusion (TETTH3COAtr)
   Tetracosahexaenoyl-CoA; tetracosa-6,9,12,15,18,21-all-cis-hexaenoyl-CoA [endoplasmic_reticulum] <-> Tetracosahexaenoyl-CoA; tetracosa-6,9,12,15,18,21-all-cis-hexaenoyl-CoA [cytoplasm]

159. fatty acyl-CoA transport via diffusion (HEXCCOAtr)
   Hexacosanoyl-CoA (n-C26:0CoA) [endoplasmic_reticulum] <-> Hexacosanoyl-CoA (n-C26:0CoA) [cytoplasm]

160. fatty acyl-CoA transport via diffusion (NRVNCCOAtr)
   nervonyl CoA; (Z)-Tetracos-15-enoyl CoA [endoplasmic_reticulum] <-> nervonyl CoA; (Z)-Tetracos-15-enoyl CoA [cytoplasm]

161. fatty acyl-CoA transport via diffusion (TTCTECOAtr)
   tetracosatetraenoyl CoA [endoplasmic_reticulum] <-> tetracosatetraenoyl CoA [cytoplasm]

162. fatty acyl-CoA transport via diffusion (EICOSTRICOAtr)
   11Z,14Z,17Z-Eicosatrienoyl-CoA [endoplasmic_reticulum] <-> 11Z,14Z,17Z-Eicosatrienoyl-CoA [cytoplasm]

163. fatty acyl-CoA transport via diffusion (DOCASTRICOAtr)
   13,16,19-docosatrienoyl-CoA [endoplasmic_reticulum] <-> 13,16,19-docosatrienoyl-CoA [cytoplasm]

164. fatty acyl-CoA transport via diffusion (LGNCCOAtr)
   Lignocericyl CoA [endoplasmic_reticulum] <-> Lignocericyl CoA [cytoplasm]

165. fatty acyl-CoA transport via diffusion (CRVNCOAtr)
   Cervonyl CoA [endoplasmic_reticulum] <-> Cervonyl CoA [cytoplasm]

166. fatty acyl-CoA transport via diffusion (DCSPTN1COAtr)
   docosa-4,7,10,13,16-pentaenoyl coenzyme A [cytoplasm] <-> docosa-4,7,10,13,16-pentaenoyl coenzyme A [endoplasmic_reticulum]

167. w hydroxy testosterone transport (WHTSTSTERONEtr)
   w hydroxy testosterone; 19-Hydroxytestosterone [cytoplasm] <-> w hydroxy testosterone; 19-Hydroxytestosterone [endoplasmic_reticulum]

168. glucuronidated compound transport (BILGLCURtr)
   mono(glucosyluronic acid)bilirubin [cytoplasm] <-> Bilirubin monoglucuronide [endoplasmic_reticulum]

169. fatty acyl-CoA transport via diffusion (TETPENT6COAtr)
   tetracosapentaenoyl CoA, n-6 [endoplasmic_reticulum] <-> tetracosapentaenoyl CoA, n-6 [cytoplasm]

170. Thromboxane B2 transport (TXB2tr)
   Thromboxane B2 [cytoplasm] <-> Thromboxane B2 [endoplasmic_reticulum]

171. Transport of Cocaine, Endoplasmic Reticulum (COKEtr)
   cocaine [cytoplasm] <-> cocaine [endoplasmic_reticulum]

172. Calcium ATPase, golgi (CAATPasg), EC 3.6.3.6
   H2O [cytoplasm] + ATP(4-) [cytoplasm] + 2 calcium(2+) [cytoplasm] -> ADP(3-) [cytoplasm] + phosphate [cytoplasm] + H+ [Golgi] + 2 calcium(2+) [Golgi]
   Genes: 100765106 or 100772976

173. GDP intracellular transport (GDPtr)
   GDP [cytoplasm] <-> GDP [endoplasmic_reticulum]

174. Ammonia Er Transport, Diffusion (NH4tr)
   Ammonium [endoplasmic_reticulum] <-> Ammonium [cytoplasm]

175. GDPFuc Golgi transport via GMP antiport (GDPFUCtr)
   GDP-L-fucose(2-) [cytoplasm] + GMP(3-) [endoplasmic_reticulum] <-> GMP(3-) [cytoplasm] + GDP-L-fucose(2-) [endoplasmic_reticulum]

176. GMP transport (ER) (GMPtr)
   GMP(3-) [cytoplasm] <-> GMP(3-) [endoplasmic_reticulum]

Genes: 100756415, 100756356, 100689038, 100765147, 100758396, 100755431, 100770346, 100773918, 100768567, 100769104, 100754164, 100761139, 100760812, 100762553, 100767370, 100752143, 100765567, 100766250, 100758091, 100757800, 100751278, 100765106, 100772976